Pentose phosphate pathway in Burkholderia gladioli
Subsystem of Burkholderia.gladioli_21_model (LanCong07/maize), a genome-scale metabolic model of Burkholderia gladioli. It holds 7 reactions and 1 gene.
The model file names no subsystems; reactions are grouped by the subsystem or pathway that their identifiers have in BiGG, VMH, KEGG or MetaCyc, so a group may be only a fragment of its pathway.

1. 2-dehydro-3-deoxy-phosphogluconate aldolase, EC 4.1.2.14, 4.1.2.55
   2-Dehydro-3-deoxy-D-gluconate 6-phosphate → Glyceraldehyde 3-phosphate + Pyruvate  (cytosol)

2. Transketolase, EC 2.2.1.1
   Alpha-D-Ribose 5-phosphate + D-Xylulose 5-phosphate ⇌ Glyceraldehyde 3-phosphate + Sedoheptulose 7-phosphate  (cytosol)

3. Sedoheptulose 1,7-bisphosphate D-glyceraldehyde-3-phosphate-lyase, EC 4.1.2.13
   Sedoheptulose 1,7-bisphosphate ⇌ Dihydroxyacetone phosphate + D-Erythrose 4-phosphate  (cytosol)
   Genes: bin4_fa_45

4. Ribose-5-phosphate isomerase, EC 5.3.1.6
   Alpha-D-Ribose 5-phosphate ⇌ D-Ribulose 5-phosphate  (cytosol)

5. Ribulose 5-phosphate 3-epimerase, EC 5.1.3.1
   D-Ribulose 5-phosphate ⇌ D-Xylulose 5-phosphate  (cytosol)

6. Phosphoketolase (xylulose-5-phosphate utilizing)
   Phosphate + D-Xylulose 5-phosphate → Acetyl phosphate + Glyceraldehyde 3-phosphate + H2O  (cytosol)

7. Sedoheptulose-bisphosphatase, EC 3.1.3.11, 3.1.3.37
   H2O + Sedoheptulose 1,7-bisphosphate → Phosphate + Sedoheptulose 7-phosphate  (cytosol)